KBase model GCF_001953195.1: Transport, Vacuolar
Organism: Acinetobacter soli
3 reactions and 5 genes.
The model file names no subsystems; reactions are grouped by the subsystem or pathway that their identifiers have in BiGG, VMH, KEGG or MetaCyc, so a group may be only a fragment of its pathway.

1. H2Ot5 (rxn05319_c0)
   H2O [cytosol] -> H2O [extracellular space]

2. GLUt2 (rxn05297_c0)
   L-Glutamate [extracellular space] + H+ [extracellular space] <-> L-Glutamate [cytosol] + H+ [cytosol]
   Genes: (BEN76_RS16135 and BEN76_RS11215) or BEN76_RS15385

3. L-lysine transport out via proton antiport reversible (rxn05305_c0)
   L-Lysine [cytosol] + H+ [extracellular space] <-> L-Lysine [extracellular space] + H+ [cytosol]
   Genes: BEN76_RS08770 and BEN76_RS00160